lane122s000601_bin.3.s (franciscozorrilla/soil_auxo): Oxidative Phosphorylation
Organism: an organism or community that the file does not name
18 reactions and 27 genes.
The model file names no subsystems; reactions are grouped by the subsystem or pathway that their identifiers have in BiGG, VMH, KEGG or MetaCyc, so a group may be only a fragment of its pathway.

1. ATP synthase (four protons for one ATP) (periplasm) (ATPS4rpp), EC 3.6.3.14
   ADP [cytosol] + 4 H+ [periplasm] + Phosphate [cytosol] ⇌ ATP [cytosol] + H2O [cytosol] + 3 H+ [cytosol]
   Genes: NODE_1_length_1019408_cov_8_645550_55 and NODE_1_length_1019408_cov_8_645550_57 and NODE_1_length_1019408_cov_8_645550_58 and NODE_1_length_1019408_cov_8_645550_59 and NODE_1_length_1019408_cov_8_645550_60 and NODE_1_length_1019408_cov_8_645550_61 and NODE_1_length_1019408_cov_8_645550_62

2. Glycerol-3-phosphate dehydrogenase (ubiquinone-8) (G3PD5)
   Glycerol 3-phosphate + Ubiquinone-8 → Dihydroxyacetone phosphate + Ubiquinol-8  (cytosol)
   Genes: NODE_1_length_1019408_cov_8_645550_481

3. Glucose dehydrogenase (ubiquinone-8 as acceptor) (periplasm) (GLCDpp)
   D-Glucose [periplasm] + H2O [periplasm] + Ubiquinone-8 [cytosol] → D-Gluconate [periplasm] + H+ [periplasm] + Ubiquinol-8 [cytosol]
   Genes: NODE_2_length_952216_cov_8_265472_732

4. NADH dehydrogenase (ubiquinone-8 ) (NADH5)
   H+ + NADH + Ubiquinone-8 → NAD+ + Ubiquinol-8  (cytosol)
   Genes: NODE_8_length_168103_cov_8_718502_93

5. NADH dehydrogenase (demethylmenaquinone-8 & 0 protons) (NADH9)
   2-Demethylmenaquinone 8 + H+ + NADH → 2-Demethylmenaquinol 8 + NAD+  (cytosol)
   Genes: NODE_8_length_168103_cov_8_718502_93

6. NAD transhydrogenase (NADTRHD), EC 1.6.1.1, 1.6.1.2, 1.6.1.3
   NAD+ + NADPH → NADH + NADP+  (cytosol)
   Genes: NODE_8_length_168103_cov_8_718502_6 or (NODE_5_length_360604_cov_8_350725_30 and NODE_5_length_360604_cov_8_350725_31)

7. Nitrate reductase (Ubiquinol-8) (periplasm) (NO3R1pp)
   2 H+ [cytosol] + Nitrate [cytosol] + Ubiquinol-8 [cytosol] → H2O [cytosol] + 2 H+ [periplasm] + Nitrite [cytosol] + Ubiquinone-8 [cytosol]

8. Nitrite Reductase (NADH) (NTRIR2x), EC 1.7.1.15, 1.7.1.4
   5 H+ + 3 NADH + Nitrite → 2 H2O + 3 NAD+ + Ammonium  (cytosol)
   Genes: NODE_1_length_1019408_cov_8_645550_409

9. Polyphosphate kinase (PPK)
   ATP + Phosphate → ADP + Diphosphate  (cytosol)
   Genes: NODE_1_length_1019408_cov_8_645550_875

10. Polyphosphate kinase (PPK2)
   ATP + Diphosphate → ADP + Inorganic triphosphate  (cytosol)
   Genes: NODE_1_length_1019408_cov_8_645550_875

11. Quinol monooxygenase (Ubiquinol-8) (QMO2)
   2 O2 + Ubiquinol-8 → 2 H+ + 2 Superoxide anion + Ubiquinone-8  (cytosol)

12. Succinate dehydrogenase (irreversible) (SUCDi)
   Ubiquinone-8 + Succinate → Fumarate + Ubiquinol-8  (cytosol)
   Genes: NODE_2_length_952216_cov_8_265472_593 and NODE_2_length_952216_cov_8_265472_594 and NODE_2_length_952216_cov_8_265472_595 and NODE_2_length_952216_cov_8_265472_596

13. NAD(P) transhydrogenase (periplasm) (THD2pp), EC 1.6.1.1
   2 H+ [periplasm] + NADH [cytosol] + NADP+ [cytosol] → 2 H+ [cytosol] + NAD+ [cytosol] + NADPH [cytosol]
   Genes: NODE_5_length_360604_cov_8_350725_30 and NODE_5_length_360604_cov_8_350725_31

14. Thioredoxin reductase (NADPH) (TRDR), EC 1.6.4.5, 1.8.1.9
   H+ + NADPH + Oxidized thioredoxin → NADP+ + Reduced thioredoxin  (cytosol)
   Genes: NODE_1_length_1019408_cov_8_645550_457 or NODE_1_length_1019408_cov_8_645550_46 or NODE_2_length_952216_cov_8_265472_91 or NODE_4_length_364994_cov_8_552060_132 or NODE_7_length_255842_cov_8_612687_198 or (NODE_1_length_1019408_cov_8_645550_46 and NODE_2_length_952216_cov_8_265472_651) or (NODE_2_length_952216_cov_8_265472_651 and NODE_8_length_168103_cov_8_718502_91)

15. Dimethyl sulfoxide reductase (Menaquinol 8) (periplasm) (DMSOR1pp)
   Dimethyl sulfoxide [periplasm] + Menaquinol 8 [cytosol] → Dimethyl sulfide [periplasm] + H2O [periplasm] + Menaquinone 8 [cytosol]

16. NADH dehydrogenase (menaquinone-8 & 0 protons) (NADH10)
   H+ + Menaquinone 8 + NADH → Menaquinol 8 + NAD+  (cytosol)
   Genes: NODE_2_length_952216_cov_8_265472_736 or NODE_8_length_168103_cov_8_718502_93

17. Trimethylamine N-oxide reductase (menaquinol 8) (periplasm) (TMAOR1pp)
   H+ [periplasm] + Menaquinol 8 [cytosol] + Trimethylamine N-oxide [periplasm] → H2O [periplasm] + Menaquinone 8 [cytosol] + Trimethylamine [periplasm]

18. NADPH Quinone Reductase (Menaquinone-8) (NADPHQR3)
   H+ + Menaquinone 8 + NADPH → Menaquinol 8 + NADP+  (cytosol)
   Genes: NODE_2_length_952216_cov_8_265472_736

Genes: NODE_1_length_1019408_cov_8_645550_55, NODE_1_length_1019408_cov_8_645550_57, NODE_1_length_1019408_cov_8_645550_58, NODE_1_length_1019408_cov_8_645550_59, NODE_1_length_1019408_cov_8_645550_60, NODE_1_length_1019408_cov_8_645550_61, NODE_1_length_1019408_cov_8_645550_62, NODE_1_length_1019408_cov_8_645550_481, NODE_2_length_952216_cov_8_265472_732, NODE_2_length_952216_cov_8_265472_736, NODE_8_length_168103_cov_8_718502_93, NODE_8_length_168103_cov_8_718502_6, NODE_5_length_360604_cov_8_350725_30, NODE_5_length_360604_cov_8_350725_31, NODE_1_length_1019408_cov_8_645550_409, NODE_1_length_1019408_cov_8_645550_875, NODE_2_length_952216_cov_8_265472_593, NODE_2_length_952216_cov_8_265472_594, NODE_2_length_952216_cov_8_265472_595, NODE_2_length_952216_cov_8_265472_596, NODE_1_length_1019408_cov_8_645550_457, NODE_1_length_1019408_cov_8_645550_46, NODE_2_length_952216_cov_8_265472_91, NODE_4_length_364994_cov_8_552060_132, NODE_7_length_255842_cov_8_612687_198, NODE_2_length_952216_cov_8_265472_651, NODE_8_length_168103_cov_8_718502_91